AGORA 1.03 Eggerthella sp. 1_3_56FAA: Cell wall biosynthesis
Organism: Eggerthella sp. 1_3_56FAA
46 reactions and 32 genes.

1. D-alanine-polyphosphoribitol ligase (ALAPGPL)
   45 D-alanine + 45 ATP + Prenol-45n teichoic acid -> 45 AMP + 45 H2O + 45 Diphosphate + Prenol-45n teichoic acid-alanine substituted  (cytosol)
   Genes: (665943.3.peg.172 and 665943.3.peg.173 and 665943.3.peg.174 and 665943.3.peg.175) or (665943.3.peg.2820 and 665943.3.peg.2821 and 665943.3.peg.2822 and 665943.3.peg.2823)

2. Teichoic acid D-alanine substituted export (TECAAE)
   Peptidoglycan polymer (n-1 subunits) + Prenol-45n teichoic acid-alanine substituted <-> glycerol teichoic acid (n=45), linked, D-ala substituted + Undecaprenyl phosphate  (cytosol)
   Genes: (665943.3.peg.14 and 665943.3.peg.22) or (665943.3.peg.22 and 665943.3.peg.23)

3. UDP-N-acetylglucosamine:undecaprenylphosphate N-acetylglucosamine -1-phosphate transferase (ACGAMT)
   UDP-N-acetyl-alpha-D-glucosamine(2-) + Undecaprenyl phosphate -> UMP + Undecaprenyl diphospho N-acetyl-glucosamine  (cytosol)
   Genes: 665943.3.peg.20

4. teichuronic acid n=45 unlinked GalNAc-GlcA repeated (TEICH45)
   45 UDP-N-acetyl-D-galactosamine(2-) + 45 UDP-D-glucuronate <-> 45 H+ + teichuronic acid (GlcA + GalNac, 45 repeating unit) + 45 UDP + 45 UMP  (cytosol)
   Genes: 665943.3.peg.744

5. phospho-N-acetylmuramoyl-pentapeptide-transferase (gamma-glutamate) (PAPPT2), EC 2.7.8.13
   UDP-N-acetylmuramoyl-L-alanyl-gamma-D-glutamyl-L-lysyl-D-alanyl-D-alanine + Undecaprenyl phosphate -> Undecaprenyl-diphospho-N-acetylmuramoyl-L-alanyl-gamma-D-glutamyl-L-lysyl-D-alanyl-D-alanine + UMP  (cytosol)
   Genes: 665943.3.peg.2405

6. UDP-N-acetylglucosamine-N-acetylmuramyl-(pentapeptide)pyrophosphoryl-undecaprenol N-acetylglucosamine transferase (UAGPT2), EC 2.4.1.227
   Undecaprenyl-diphospho-N-acetylmuramoyl-L-alanyl-gamma-D-glutamyl-L-lysyl-D-alanyl-D-alanine + UDP-N-acetyl-alpha-D-glucosamine(2-) -> H+ + Undecaprenyl-diphospho-N-acetylmuramoyl-(N-acetylglucosamine)-L-alanyl-gamma-D-glutamyl-L-lysyl-D-alanyl-D-alanine + UDP  (cytosol)
   Genes: 665943.3.peg.2402

7. glutamine synthetase (uaaGgla) (GLNSP2), EC 6.3.1.2, 6.3.5.-
   ATP + Ammonium + Undecaprenyl-diphospho-N-acetylmuramoyl-(N-acetylglucosamine)-L-alanyl-gamma-D-glutamyl-L-lysyl-D-alanyl-D-alanine -> ADP + H+ + phosphate + Undecaprenyl-diphospho-N-acetylmuramoyl-(N-acetylglucosamine)-L-alanyl-D-isoglutaminyl-L-lysyl-D-alanyl-D-alanine  (cytosol)
   Genes: 665943.3.peg.357

8. phospho-N-acetylmuramoyl-pentapeptide-transferase (meso-2,6-diaminopimelate) (PAPPT3), EC 2.7.8.13
   Undecaprenyl phosphate + UDP-N-acetylmuramoyl-L-alanyl-D-glutamyl-meso-2,6-diaminopimeloyl-D-alanyl-D-alanine -> Undecaprenyl-diphospho-N-acetylmuramoyl-L-alanyl-D-glutamyl-meso-2,6-diaminopimeloyl-D-alanyl-D-alanine + UMP  (cytosol)
   Genes: 665943.3.peg.2405

9. UDP-N-acetylglucosamine-N-acetylmuramyl-(pentapeptide)pyrophosphoryl-undecaprenol N-acetylglucosamine transferase (UAGPT3), EC 2.4.1.227
   UDP-N-acetyl-alpha-D-glucosamine(2-) + Undecaprenyl-diphospho-N-acetylmuramoyl-L-alanyl-D-glutamyl-meso-2,6-diaminopimeloyl-D-alanyl-D-alanine -> H+ + Undecaprenyl-diphospho-N-acetylmuramoyl-(N-acetylglucosamine)-L-ala-D-glu-meso-2,6-diaminopimeloyl-D-ala-D-ala + UDP  (cytosol)
   Genes: 665943.3.peg.2402

10. glutamine synthetase (uaagmda) (GLNSP3), EC 6.3.1.2
   ATP + Ammonium + Undecaprenyl-diphospho-N-acetylmuramoyl-(N-acetylglucosamine)-L-ala-D-glu-meso-2,6-diaminopimeloyl-D-ala-D-ala -> ADP + H+ + phosphate + Undecaprenyl-diphospho-N-acetylmuramoyl-(N-acetylglucosamine)-L-alanyl-D-glutaminyl-meso-2,6-diaminopimeloyl-D-alanyl-D-alanine  (cytosol)
   Genes: 665943.3.peg.357

11. Peptidoglycan subunit synthesis (PEPGLY)
   Peptidoglycan polymer (n-1 subunits) + H+ + Undecaprenyl-diphospho-N-acetylmuramoyl-(N-acetylglucosamine)-L-ala-D-glu-meso-2,6-diaminopimeloyl-D-ala-D-ala -> Peptidoglycan polymer (n subunits) + CO2 + Undecaprenyl diphosphate  (cytosol)
   Genes: 665943.3.peg.1905 or 665943.3.peg.2158 or 665943.3.peg.948

12. undecaprenyl-diphosphatase (UDCPDP)
   H2O + Undecaprenyl diphosphate -> H+ + phosphate + Undecaprenyl phosphate  (cytosol)
   Genes: 665943.3.peg.842

13. Teichoic acid glucose substituted export (TECAGE)
   Peptidoglycan polymer (n-1 subunits) + Prenol-45n teichoic acid-glucose substituted <-> glycerol teichoic acid (n=45), linked, glucose substituted + Undecaprenyl phosphate  (cytosol)
   Genes: (665943.3.peg.14 and 665943.3.peg.22) or (665943.3.peg.22 and 665943.3.peg.23)

14. Teichoic acid unsubstituted export (TECAUE)
   Peptidoglycan polymer (n-1 subunits) + Prenol-45n teichoic acid <-> glycerol teichoic acid (n=45), linked, unsubstituted + Undecaprenyl phosphate  (cytosol)
   Genes: (665943.3.peg.14 and 665943.3.peg.22) or (665943.3.peg.22 and 665943.3.peg.23)

15. glucosamine-1-phosphate N-acetyltransferase (G1PACT), EC 2.3.1.157, 2.3.1.4
   Acetyl-CoA + D-Glucosamine 1-phosphate -> N-Acetyl-D-glucosamine 1-phosphate + CoA + H+  (cytosol)
   Genes: 665943.3.peg.2355

16. glutamine synthetase (uaaAgld) (GLNSP1), EC 6.3.1.2
   ATP + Ammonium + Undecaprenyl-diphospho-N-acetylmuramoyl-(N-acetylglucosamine)-L-alanyl-D-glutamyl-L-lysyl-D-alanyl-D-alanine -> ADP + H+ + phosphate + Undecaprenyl-diphospho-N-acetylmuramoyl-(N-acetylglucosamine)-L-alanyl-D-glutaminyl-L-lysyl-D-alanyl-D-alanine  (cytosol)
   Genes: 665943.3.peg.357

17. Hexadecanoyl(palmitoyl)-glycerol-3-phosphate O-acyltransferase (HDG3PACT)
   Glycerol 3-phosphate + fa6coa,Iso-C16:0 CoA Isohexadecanoyl-CoA <-> 1-hexadecanoyl-sn-glycerol 3-phosphate + CoA  (cytosol)
   Genes: 665943.3.peg.262 and 665943.3.peg.292

18. phosphoglucosamine mutase (PGAMT), EC 5.4.2.10
   D-Glucosamine 1-phosphate <-> D-Glucosamine 6-phosphate  (cytosol)
   Genes: 665943.3.peg.2019 or 665943.3.peg.2591

19. Stearoyl-glycerol-3-phosphate O-acyltransferase (SGAT)
   Glycerol 3-phosphate + Stearoyl-CoA (n-C18:0CoA) -> 1-octadecanoyl-sn-glycerol 3-phosphate + CoA  (cytosol)
   Genes: 665943.3.peg.262 and 665943.3.peg.292

20. Tetradecanoyl-CoA(myristoyl)-glycerol-3-phosphate O-acyltransferase (TDG3PACT)
   Glycerol 3-phosphate + Tetradecanoyl-CoA (n-C14:0CoA) <-> 1-tetradecanoyl-sn-glycerol 3-phosphate + CoA  (cytosol)
   Genes: 665943.3.peg.262 and 665943.3.peg.292

21. DTDP-4-Dehydrorhamnose 3, 5-Epimerase (TDPDRE), EC 5.1.3.13
   dTDP-4-dehydro-6-deoxy-alpha-D-glucose(2-) -> dTDP-4-dehydro-6-deoxy-L-mannose(2-)  (cytosol)
   Genes: 665943.3.peg.11

22. Myristoyl-lipoteichoic acid synthesis n=24 unlinked D-alanine substituted (TECA3S140)
   24 D-alanine + 24 ATP + Myristoyllipoteichoic acid (n=24), linked, unsubstituted -> 24 AMP + 24 H2O + Myristoyllipoteichoic acid (n=24), linked, D-alanine substituted + 24 Diphosphate  (cytosol)
   Genes: 665943.3.peg.172 or 665943.3.peg.2820

23. Palmitoyl-lipoteichoic acid synthesis n=24 unlinked D-alanine substituted (TECA3S160)
   24 D-alanine + 24 ATP + Palmitoyllipoteichoic acid (n=24), linked, unsubstituted -> 24 AMP + 24 H2O + Palmitoyllipoteichoic acid (n=24), linked, D-alanine substituted + 24 Diphosphate  (cytosol)
   Genes: 665943.3.peg.172 or 665943.3.peg.2820

24. Stearoyl-lipoteichoic acid synthesis n=24 unlinked D-alanine substituted (TECA3S180)
   24 D-alanine + 24 ATP + Stearoyllipoteichoic acid (n=24), linked, unsubstituted -> 24 AMP + 24 H2O + 24 Diphosphate + Stearoyllipoteichoic acid (n=24), linked, D-alanine substituted  (cytosol)
   Genes: 665943.3.peg.172 or 665943.3.peg.2820

25. Anteisopentadecanoyl-lipoteichoic acid synthesis n=24 unlinked D-alanine substituted (TECA3SAI15)
   Anteisopentadecanoyllipoteichoic acid (n=24), linked, unsubstituted + 24 D-alanine + 24 ATP -> Anteisopentadecanoyllipoteichoic acid (n=24), linked, D-alanine substituted + 24 AMP + 24 H2O + 24 Diphosphate  (cytosol)
   Genes: 665943.3.peg.172 or 665943.3.peg.2820

26. Anteisoheptadecanoyl-lipoteichoic acid synthesis n=24 unlinked D-alanine substituted (TECA3SAI17)
   Anteisoheptadecanoyllipoteichoic acid (n=24), linked, unsubstituted + 24 D-alanine + 24 ATP -> Anteisoheptadecanoyllipoteichoic acid (n=24), linked, D-alanine substituted + 24 AMP + 24 H2O + 24 Diphosphate  (cytosol)
   Genes: 665943.3.peg.172 or 665943.3.peg.2820

27. Isotetradecanoyl-lipoteichoic acid synthesis n=24 unlinked D-alanine substituted (TECA3SI14)
   24 D-alanine + 24 ATP + Isotetradecanoyllipoteichoic acid (n=24), linked, unsubstituted -> 24 AMP + 24 H2O + Isotetradecanoyllipoteichoic acid (n=24), linked, D-alanine substituted + 24 Diphosphate  (cytosol)
   Genes: 665943.3.peg.172 or 665943.3.peg.2820

28. Isopentadecanoyl-lipoteichoic acid synthesis n=24 unlinked D-alanine substituted (TECA3SI15)
   24 D-alanine + 24 ATP + Isopentadecanoyllipoteichoic acid (n=24), linked, unsubstituted -> 24 AMP + 24 H2O + Isopentadecanoyllipoteichoic acid (n=24), linked, D-alanine substituted + 24 Diphosphate  (cytosol)
   Genes: 665943.3.peg.172 or 665943.3.peg.2820

29. Isohexadecanoyl-lipoteichoic acid synthesis n=24 unlinked D-alanine substituted (TECA3SI16)
   24 D-alanine + 24 ATP + Isohexadecanoyllipoteichoic acid (n=24), linked, unsubstituted -> 24 AMP + 24 H2O + Isohexadecanoyllipoteichoic acid (n=24), linked, D-alanine substituted + 24 Diphosphate  (cytosol)
   Genes: 665943.3.peg.172 or 665943.3.peg.2820

30. Isoheptadecanoyl-lipoteichoic acid synthesis n=24 unlinked D-alanine substituted (TECA3SI17)
   24 D-alanine + 24 ATP + Isoheptadecanoyllipoteichoic acid (n=24), linked, unsubstituted -> 24 AMP + 24 H2O + Isoheptadecanoyllipoteichoic acid (n=24), linked, D-alanine substituted + 24 Diphosphate  (cytosol)
   Genes: 665943.3.peg.172 or 665943.3.peg.2820

31. myristoyl-lipoteichoic acid synthesis (n=24), linked, N-acetylglucosamine substituted (TECA5S140)
   Myristoyllipoteichoic acid (n=24), linked, unsubstituted + 24 UDP-N-acetyl-alpha-D-glucosamine(2-) <-> 24 H+ + Myristoyllipoteichoic acid (n=24), linked, N-acetyl-D-glucosamine + 24 UDP  (cytosol)
   Genes: 665943.3.peg.20

32. palmitoyl-lipoteichoic acid synthesis (n=24), linked, N-acetylglucosamine substituted (TECA5S160)
   Palmitoyllipoteichoic acid (n=24), linked, unsubstituted + 24 UDP-N-acetyl-alpha-D-glucosamine(2-) <-> 24 H+ + Palmitoyllipoteichoic acid (n=24), linked, N-acetyl-D-glucosamine + 24 UDP  (cytosol)
   Genes: 665943.3.peg.20

33. stearoyl-lipoteichoic acid synthesis (n=24), linked, N-acetylglucosamine substituted (TECA5S180)
   Stearoyllipoteichoic acid (n=24), linked, unsubstituted + 24 UDP-N-acetyl-alpha-D-glucosamine(2-) <-> 24 H+ + Stearoyllipoteichoic acid (n=24), linked, N-acetyl-D-glucosamine + 24 UDP  (cytosol)
   Genes: 665943.3.peg.20

34. anteisopentadecanoyl-lipoteichoic acid synthesis (n=24), linked, N-acetylglucosamine substituted (TECA5SAI15)
   Anteisopentadecanoyllipoteichoic acid (n=24), linked, unsubstituted + 24 UDP-N-acetyl-alpha-D-glucosamine(2-) <-> Anteisopentadecanoyllipoteichoic acid (n=24), linked, N-acetyl-D-glucosamine + 24 H+ + 24 UDP  (cytosol)
   Genes: 665943.3.peg.20

35. anteisoheptadecanoyl-lipoteichoic acid synthesis (n=24), linked, N-acetylglucosamine substituted (TECA5SAI17)
   Anteisoheptadecanoyllipoteichoic acid (n=24), linked, unsubstituted + 24 UDP-N-acetyl-alpha-D-glucosamine(2-) <-> Anteisoheptadecanoyllipoteichoic acid (n=24), linked, N-acetyl-D-glucosamine + 24 H+ + 24 UDP  (cytosol)
   Genes: 665943.3.peg.20

36. isotetradecanoyl-lipoteichoic acid synthesis (n=24), linked, N-acetylglucosamine substituted (TECA5SI14)
   Isotetradecanoyllipoteichoic acid (n=24), linked, unsubstituted + 24 UDP-N-acetyl-alpha-D-glucosamine(2-) <-> 24 H+ + Isotetradecanoyllipoteichoic acid (n=24), linked, N-acetyl-D-glucosamine + 24 UDP  (cytosol)
   Genes: 665943.3.peg.20

37. isopentadecanoyl-lipoteichoic acid synthesis (n=24), linked, N-acetylglucosamine substituted (TECA5SI15)
   Isopentadecanoyllipoteichoic acid (n=24), linked, unsubstituted + 24 UDP-N-acetyl-alpha-D-glucosamine(2-) <-> 24 H+ + Isopentadecanoyllipoteichoic acid (n=24), linked, N-acetyl-D-glucosamine + 24 UDP  (cytosol)
   Genes: 665943.3.peg.20

38. isohexadecanoyl-lipoteichoic acid synthesis (n=24), linked, N-acetylglucosamine substituted (TECA5SI16)
   Isohexadecanoyllipoteichoic acid (n=24), linked, unsubstituted + 24 UDP-N-acetyl-alpha-D-glucosamine(2-) <-> 24 H+ + Isohexadecanoyllipoteichoic acid (n=24), linked, N-acetyl-D-glucosamine + 24 UDP  (cytosol)
   Genes: 665943.3.peg.20

39. isoheptadecanoyl-lipoteichoic acid synthesis (n=24), linked, N-acetylglucosamine substituted (TECA5SI17)
   Isoheptadecanoyllipoteichoic acid (n=24), linked, unsubstituted + 24 UDP-N-acetyl-alpha-D-glucosamine(2-) <-> 24 H+ + Isoheptadecanoyllipoteichoic acid (n=24), linked, N-acetyl-D-glucosamine + 24 UDP  (cytosol)
   Genes: 665943.3.peg.20

40. UDP-N-acetylenolpyruvoylglucosamine reductase (UAPGR), EC 1.3.1.98
   H+ + NADPH + UDP-N-acetyl-3-O-(1-carboxyvinyl)-D-glucosamine -> NADP+ + UDP-N-acetylmuramate  (cytosol)
   Genes: 665943.3.peg.165 or 665943.3.peg.2400

41. UDP-N-acetylmuramoyl-L-alanine synthetase (UAMAS), EC 6.3.2.8
   L-alanine + ATP + UDP-N-acetylmuramate -> ADP + H+ + phosphate + UDP-N-acetylmuramoyl-L-alanine  (cytosol)
   Genes: 665943.3.peg.2401

42. UDP-N-acetylmuramoyl-L-alanyl-D-glutamate synthetase (UAMAGS), EC 6.3.2.9
   ATP + D-Glutamate + UDP-N-acetylmuramoyl-L-alanine -> ADP + H+ + phosphate + UDP-N-acetylmuramoyl-L-alanyl-D-glutamate  (cytosol)
   Genes: 665943.3.peg.2404

43. UDP-N-acetylmuramoyl-L-alanyl-D-glutamyl-meso-2,6-diaminopimelate synthetase (UAAGDS), EC 6.3.2.13
   meso-2,6-Diaminoheptanedioate + ATP + UDP-N-acetylmuramoyl-L-alanyl-D-glutamate -> ADP + H+ + phosphate + UDP-N-acetylmuramoyl-L-alanyl-D-gamma-glutamyl-meso-2,6-diaminopimelate  (cytosol)

44. UDP-N-acetylmuramoyl-L-alanyl-D-glutamyl-meso-2,6-diaminopimeloyl-D-alanyl-D-alanine synthetase (UGMDDS), EC 6.3.2.10
   D-Alanyl-D-alanine + ATP + UDP-N-acetylmuramoyl-L-alanyl-D-gamma-glutamyl-meso-2,6-diaminopimelate -> ADP + H+ + phosphate + UDP-N-acetylmuramoyl-L-alanyl-D-glutamyl-meso-2,6-diaminopimeloyl-D-alanyl-D-alanine  (cytosol)
   Genes: 665943.3.peg.2406

45. Undecaprenyl diphosphate synthase (UDCPDPS), EC 2.5.1, 2.5.1.31, 2.5.1.
   Farnesyl diphosphate + 8 Isopentenyl diphosphate -> 8 Diphosphate + Undecaprenyl diphosphate  (cytosol)

46. URFGTT, EC 2.1.1.163, 2.1.1.201
   2-Octaprenyl-6-methoxy-1,4-benzoquinone + S-Adenosyl-L-methionine -> 2-Octaprenyl-3-methyl-6-methoxy-1,4-benzoquinone + S-Adenosyl-L-homocysteine + H+  (cytosol)
   Genes: 665943.3.peg.1114